Pentose and glucuronate interconversions in Oscillibacter sp. KLE 1728 & KLE 1745 & sp. PEA192 / Oscillospiraceae VE202-24 (metagenomic species pangenome msp_0331)
Subsystem of Gut microbiome atlas model msp_0331, a genome-scale metabolic model of Oscillibacter sp. KLE 1728 & KLE 1745 & sp. PEA192 / Oscillospiraceae VE202-24 (metagenomic species pangenome msp_0331). It holds 9 reactions.
The model file names no subsystems; reactions are grouped by the subsystem or pathway that their identifiers have in BiGG, VMH, KEGG or MetaCyc, so a group may be only a fragment of its pathway.

- H2O + NADP + 2,5-Dioxopentanoate → NADPH + 2-Oxoglutarate + 2 H+ in the cytosol. 2,5-dioxopentanoate:NADP+ 5-oxidoreductase (EC 1.2.1.26), no gene assigned.
- UTP + Glucose-1-phosphate ⇌ PPi + UDP-glucose in the cytosol. UTP:alpha-D-glucose-1-phosphate uridylyltransferase (EC 2.7.7.9), no gene assigned.
- D-Altronate → H2O + 2-keto-3-deoxygluconate in the cytosol. D-Altronate hydro-lyase (EC 4.2.1.7), no gene assigned.
- NADH + H+ + 2,5-Diketo-3-deoxy-D-gluconate → NAD + 2-keto-3-deoxygluconate in the cytosol. 2-Dehydro-3-deoxy-D-gluconate:NAD+ 5-oxidoreductase (EC 1.1.1.125, 1.1.1.127), no gene assigned.
- ATP + D-Lyxulose → ADP + D-Xylulose5-phosphate in the cytosol. ATP:D-xylulose 5-phosphotransferase (EC 2.7.1.17), no gene assigned.
- NAD + D-Altronate ⇌ NADH + H+ + D-Tagaturonate in the cytosol. D-Altronate:NAD+ 3-oxidoreductase (EC 1.1.1.58), no gene assigned.
- D-Mannonate → H2O + 2-keto-3-deoxygluconate in the cytosol. D-mannonate hydro-lyase (EC 4.2.1.8), no gene assigned.
- NADPH + H+ + D-Lyxulose → NADP + D-Lyxitol in the cytosol. D-arabinitol:NADP+ oxidoreductase (EC 1.1.1.287), no gene assigned.
- NADP + D-Lyxitol ⇌ NADPH + H+ + D-Ribulose in the cytosol. D-arabinitol:NADP+ oxidoreductase (EC 1.1.1.287), no gene assigned.